Tetracycline biosynthesis in Haemophilus influenzae (strain PittEE)
Subsystem of Path2Models BMID000000142048, a genome-scale metabolic model of Haemophilus influenzae (strain PittEE). It holds 1 reaction and 4 genes.
The model assigns no subsystems; reactions are grouped by the KEGG pathway of their KEGG reaction, so a group may be only a fragment of its pathway. Arrows are two-way because the pipeline did not curate directions.

1. Acetyl-CoA:carbon-dioxide ligase (ADP-forming) (MNXR358_i), EC 6.4.1.2
   H(+) + malonyl-CoA(5-) + ADP + phosphate ⇌ acetyl-CoA(4-) + ATP + bicarbonate  (intracellular)
   Genes: CGSHiEE_00965 or CGSHiEE_04050 or CGSHiEE_07100 or CGSHiEE_07105